Tryptophan metabolism in Acinetobacter baumannii AB5256
Subsystem of AGORA2 Acinetobacter baumannii AB5256, a genome-scale metabolic model of Acinetobacter baumannii AB5256, version 2.01. It holds 11 reactions and 23 genes.

1. Acetyl Coenzyme A C-Acetyltransferase (ACACT1r), EC 2.3.1.9
   2 Acetyl-CoA ⇌ Acetoacetyl-CoA + CoA  (cytosol)
   Genes: (H022_RS0103365 or H022_RS0106730 or H022_RS0111460 or H022_RS0103320 or H022_RS0115715) or (H022_RS0115715 or H022_RS0109555 or H022_RS0103365 or H022_RS0106730 or H022_RS0110415 or H022_RS0103320 or H022_RS0111460 or H022_RS0113370 or H022_RS0114430 or H022_RS0114625)
   Rhea 21039; KEGG R00238; MetaNetX MNXR95194

2. anthranilate synthase (ANS), EC 4.1.3.27
   chorismate + L-glutamine → anthranilate + L-glutamate + H+ + Pyruvate  (cytosol)
   Genes: 1116235.3.1286_1.peg or 1116235.3.3352_2.peg
   MetaNetX MNXR32743

3. anthranilate phosphoribosyltransferase (ANPRT), EC 2.4.2.18
   anthranilate + 5-Phospho-alpha-D-ribose 1-diphosphate → Diphosphate + N-(5-Phospho-D-ribosyl)anthranilate  (cytosol)
   Genes: 1116235.3.3355_5.peg
   MetaNetX MNXR68365

4. phosphoribosylanthranilate isomerase (PRAI), EC 5.3.1.24
   N-(5-Phospho-D-ribosyl)anthranilate ⇌ 1-(2-Carboxyphenylamino)-1-deoxy-D-ribulose 5-phosphate  (cytosol)
   Genes: 1116235.3.595_6.peg
   MetaNetX MNXR4422

5. indole-3-glycerol-phosphate synthase (IGPS), EC 4.1.1.48
   1-(2-Carboxyphenylamino)-1-deoxy-D-ribulose 5-phosphate + H+ → C-(3-Indolyl)-glycerol 3-phosphate + CO2 + H2O  (cytosol)
   Genes: 1116235.3.3356_9.peg
   MetaNetX MNXR3091

6. tryptophan synthase (indoleglycerol phosphate) (TRPS1), EC 4.2.1.20
   C-(3-Indolyl)-glycerol 3-phosphate + L-serine → Glyceraldehyde 3-phosphate + H2O + L-tryptophan  (cytosol)
   Genes: 1116235.3.596_11.peg or 1116235.3.601_10.peg
   MetaNetX MNXR7565

7. (1S,2R)-1-C-(indol-3-yl)glycerol 3-phosphate (TRPS3r), EC 4.2.1.20
   C-(3-Indolyl)-glycerol 3-phosphate ⇌ Glyceraldehyde 3-phosphate + Indole  (cytosol)
   Genes: H022_RS0103215 and H022_RS0103240
   MetaNetX MNXR9546

8. tryptophan synthase (indole) (TRPS2), EC 4.2.1.122, 4.2.1.20
   Indole + L-serine → H2O + L-tryptophan  (cytosol)
   Genes: H022_RS0103215 and H022_RS0103240

9. anthranilate synthase 2 (ANS2), EC 4.1.3.27
   chorismate + Ammonium → anthranilate + H2O + H+ + Pyruvate  (cytosol)
   Genes: H022_RS0117555 and H022_RS0106875
   MetaNetX MNXR81688

10. N-Formyl-L-Kynurenine Amidohydrolase (FKYNH), EC 3.5.1.9
   N-formyl-L-kynurenine + H2O → L-kynurenine + Formate + H+  (cytosol)
   Genes: H022_RS0114975
   Rhea 13012; KEGG R01959; MetaNetX MNXR99596

11. 3-Hydroxy-L-Kynurenine Hydrolase (HKYNH), EC 3.7.1.3
   H2O + 3-hydroxy-L-kynurenine → 3-hydroxyanthranilate + L-alanine  (cytosol)
   Genes: H022_RS0114985
   Rhea 25146; KEGG R02668; MetaNetX MNXR100656